Reactions with no subsystem in Cutibacterium acnes KPA171202 (part 2 of 2)
Subsystem of KBase model GCF_000008345.1, a genome-scale metabolic model of Cutibacterium acnes KPA171202. It holds 196 reactions and 173 genes.

95. 12-methyl-3-oxo-tetra-decanoyl-ACP:NADP+ oxidoreductase, EC 1.1.1.0
   NADPH + H+ + 12-methyl-3-oxo-tetra-decanoyl-ACP <-> NADP + 12-methyl-3-hydroxy-tetra-decanoyl-ACP  (cytosol)
   Genes: PPA_RS09145 and PPA_RS00720 and PPA_RS01900 and PPA_RS07740

96. 12-methyl-3-hydroxy-tetra-decanoyl-ACP hydro-lyase, EC 4.2.1.0
   12-methyl-3-hydroxy-tetra-decanoyl-ACP -> H2O + 12-methyl-trans-tetra-dec-2-enoyl-ACP  (cytosol)

97. 12-methyl-trans-tetra-dec-2-enoyl-ACP:NAD+ oxidoreductase (A-specific), EC 1.3.1.0
   NADH + H+ + 12-methyl-trans-tetra-dec-2-enoyl-ACP -> NAD + 12-methyl-tetra-decanoyl-ACP  (cytosol)
   Genes: PPA_RS07735

98. 12-methyl-tetra-decanoyl-ACP:malonyl-[acyl-carrier-protein] C-acyltransferase (decarboxylating), EC 2.3.1.0
   Malonyl-acyl-carrierprotein- + 12-methyl-tetra-decanoyl-ACP -> CO2 + ACP + 14-methyl-3-oxo-hexa-decanoyl-ACP  (cytosol)
   Genes: PPA_RS04960 and PPA_RS04950

99. 14-methyl-3-oxo-hexa-decanoyl-ACP:NADP+ oxidoreductase, EC 1.1.1.0
   NADPH + H+ + 14-methyl-3-oxo-hexa-decanoyl-ACP <-> NADP + 14-methyl-3-hydroxy-hexa-decanoyl-ACP  (cytosol)
   Genes: PPA_RS09145 and PPA_RS00720 and PPA_RS01900 and PPA_RS07740

100. 14-methyl-3-hydroxy-hexa-decanoyl-ACP hydro-lyase, EC 4.2.1.0
   14-methyl-3-hydroxy-hexa-decanoyl-ACP -> H2O + 14-methyl-trans-hexa-dec-2-enoyl-ACP  (cytosol)

101. 14-methyl-trans-hexa-dec-2-enoyl-ACP:NAD+ oxidoreductase (A-specific), EC 1.3.1.0
   NADH + H+ + 14-methyl-trans-hexa-dec-2-enoyl-ACP -> NAD + 14-methyl-hexa-decanoyl-ACP  (cytosol)
   Genes: PPA_RS07735

102. anteisoheptadecanoyl-lipoteichoic acid synthesis (n=24), linked, N-acetylglucosamine substituted, EC 2.7.8.-
   24 UDP-N-acetylglucosamine + Anteisoheptadecanoyllipoteichoic acid (n=24), linked, unsubstituted <-> 24 UDP + Anteisoheptadecanoyllipoteichoic acid (n=24), linked, N-acetyl-D-glucosamine  (cytosol)
   Genes: PPA_RS06300

103. citrate hydroxymutase, EC 4.2.1.3
   Citrate <-> Isocitrate  (cytosol)
   Genes: PPA_RS05350
   KEGG R01324

104. DNA replication
   -> DNA replication  (cytosol)
   Genes: PPA_RS05795 and PPA_RS06020 and PPA_RS01255 and PPA_RS04340 and PPA_RS00010 and PPA_RS00050 and PPA_RS00005 and PPA_RS08265 and PPA_RS04830 and PPA_RS05250 and PPA_RS05265 and PPA_RS01070 and PPA_RS08200 and PPA_RS01270 and PPA_RS00055 and PPA_RS08870 and PPA_RS11275

105. rxn12008, EC 2.5.1.-
   Isopentenyldiphosphate + all-trans-Heptaprenyl diphosphate -> PPi + H+ + Farnesylfarnesylgeraniol  (cytosol)
   Genes: PPA_RS09665
   KEGG R05611

106. (E)-octaprenyl-diphosphate:isopentenyl-diphosphate octaprenyltranstransferase, EC 2.5.1.-, 2.5.1.84, 2.5.1.85
   Isopentenyldiphosphate + Farnesylfarnesylgeraniol -> PPi + H+ + Solanesyl diphosphate  (cytosol)
   Genes: PPA_RS09665
   KEGG R07267

107. aminopeptidase, EC 3.4.13.18
   H2O + gly-asp-L <-> Glycine + L-Aspartate  (cytosol)
   Genes: (PPA_RS03390 and PPA_RS09230) or PPA_RS03550 or PPA_RS13120 or PPA_RS13120

108. Gly-Phe aminopeptidase, EC 3.4.11.2
   H2O + Gly-Phe <-> Glycine + L-Phenylalanine  (cytosol)
   Genes: (PPA_RS03390 and PPA_RS09230) or PPA_RS03550 or PPA_RS13120 or PPA_RS13120

109. aminopeptidase, EC 3.4.13.18
   H2O + L-alanylglycine <-> Glycine + L-Alanine  (cytosol)
   Genes: (PPA_RS03390 and PPA_RS09230) or PPA_RS03550 or PPA_RS13120 or PPA_RS13120

110. Gly-Try aminopeptidase, EC 3.4.11.2
   H2O + Gly-Tyr <-> Glycine + L-Tyrosine  (cytosol)
   Genes: (PPA_RS03390 and PPA_RS09230) or PPA_RS03550 or PPA_RS13120 or PPA_RS13120

111. aminopeptidase, EC 3.4.13.18
   H2O + Gly-Gln <-> Glycine + L-Glutamine  (cytosol)
   Genes: (PPA_RS03390 and PPA_RS09230) or PPA_RS03550 or PPA_RS13120 or PPA_RS13120

112. Gly-Cys aminopeptidase, EC 3.4.11.2
   H2O + Gly-Cys <-> Glycine + L-Cysteine  (cytosol)
   Genes: (PPA_RS03390 and PPA_RS09230) or PPA_RS03550 or PPA_RS13120 or PPA_RS13120

113. methionyl aminopeptidase
   H2O + gly-glu-L <-> L-Glutamate + Glycine  (cytosol)
   Genes: (PPA_RS03390 and PPA_RS09230) or PPA_RS03550 or PPA_RS13120 or PPA_RS13120

114. 10-Formyltetrahydrofolate:L-glutamate ligase (ADP-forming), EC 6.3.2.12, 6.3.2.17
   ATP + L-Glutamate + 10-Formyltetrahydrofolate -> ADP + Phosphate + H+ + 10-Formyl-THF-L-glutamate  (cytosol)
   Genes: PPA_RS04185
   KEGG R01654

115. methionyl aminopeptidase
   H2O + ala-L-glu-L <-> L-Glutamate + L-Alanine  (cytosol)
   Genes: (PPA_RS03390 and PPA_RS09230) or PPA_RS03550 or PPA_RS13120 or PPA_RS13120

116. 4-Hydroxy-L-glutamate:2-oxoglutarate aminotransferase, EC 2.6.1.23
   2-Oxoglutarate + 4-Hydroxy-L-glutamate <-> L-Glutamate + 4-Hydroxy-2-oxoglutarate  (cytosol)
   Genes: PPA_RS12440
   KEGG R03266

117. methionyl aminopeptidase
   H2O + ala-L-Thr-L <-> L-Alanine + L-Threonine  (cytosol)
   Genes: (PPA_RS03390 and PPA_RS09230) or PPA_RS03550 or PPA_RS13120 or PPA_RS13120

118. aminopeptidase, EC 3.4.13.18
   H2O + Ala-Gln <-> L-Alanine + L-Glutamine  (cytosol)
   Genes: (PPA_RS03390 and PPA_RS09230) or PPA_RS03550 or PPA_RS13120 or PPA_RS13120

119. aminopeptidase, EC 3.4.13.18
   H2O + ala-L-asp-L <-> L-Alanine + L-Aspartate  (cytosol)
   Genes: (PPA_RS03390 and PPA_RS09230) or PPA_RS03550 or PPA_RS13120 or PPA_RS13120

120. aminopeptidase, EC 3.4.13.18
   H2O + Ala-His <-> L-Alanine + L-Histidine  (cytosol)
   Genes: (PPA_RS03390 and PPA_RS09230) or PPA_RS03550 or PPA_RS13120 or PPA_RS13120

121. methionyl aminopeptidase
   H2O + H+ + met-L-ala-L <-> L-Alanine + L-Methionine  (cytosol)
   Genes: (PPA_RS03390 and PPA_RS09230) or PPA_RS03550 or PPA_RS13120 or PPA_RS13120

122. aminopeptidase, EC 3.4.13.18
   H2O + Gly-Met <-> Glycine + L-Methionine  (cytosol)
   Genes: (PPA_RS03390 and PPA_RS09230) or PPA_RS03550 or PPA_RS13120 or PPA_RS13120

123. Gly-Leu aminopeptidase, EC 3.4.11.2
   H2O + Gly-Leu <-> Glycine + L-Leucine  (cytosol)
   Genes: (PPA_RS03390 and PPA_RS09230) or PPA_RS03550 or PPA_RS13120 or PPA_RS13120

124. methionyl aminopeptidase
   H2O + gly-asn-L <-> Glycine + L-Asparagine  (cytosol)
   Genes: (PPA_RS03390 and PPA_RS09230) or PPA_RS03550 or PPA_RS13120 or PPA_RS13120

125. NAD kinase (dTTP), EC 2.7.1.23
   NAD + TTP <-> NADP + H+ + dTDP  (cytosol)
   Genes: PPA_RS07045

126. palmitoyl-lipoteichoic acid synthesis (n=24), linked, N-acetylglucosamine substituted, EC 2.7.8.-
   24 UDP-N-acetylglucosamine + Palmitoyllipoteichoic acid (n=24), linked, unsubstituted <-> 24 UDP + Palmitoyllipoteichoic acid (n=24), linked, N-acetyl-D-glucosamine  (cytosol)
   Genes: PPA_RS06300

127. methionyl aminopeptidase
   H2O + gly-pro-L -> Glycine + L-Proline  (cytosol)
   Genes: (PPA_RS03390 and PPA_RS09230) or PPA_RS03550 or PPA_RS13120 or PPA_RS13120

128. (S)-2-methylbutanoyl-CoA:oxygen 2,3-oxidoreductase, EC 1.3.99.2
   O2 + 2 2-Methylbutyryl-CoA -> 2 H2O + 2 Tiglyl-CoA  (cytosol)
   Genes: PPA_RS11200

129. FACOAL150(anteiso), EC 6.2.1.3
   ATP + CoA + fa4 -> PPi + AMP + fa4coa  (cytosol)
   Genes: PPA_RS11305 and PPA_RS08710 and PPA_RS08235

130. pyruvate ferredoxin oxidoreductase, EC 1.2.7.1
   CO2 + Acetyl-CoA + H+ + Reducedferredoxin <-> CoA + Pyruvate + Oxidizedferredoxin  (cytosol)
   Genes: PPA_RS00830

131. 2-Acetolactate pyruvate-lyase (carboxylating), EC 2.2.1.6
   TPP + ALCTT <-> Pyruvate + 2-Hydroxyethyl-ThPP  (cytosol)
   Genes: PPA_RS06945
   KEGG R03050

132. 3-deoxy-D-manno-octulosonate D-arabinose-lyase (pyruvate-forming), EC 4.1.2.23
   Pyruvate + D-Arabinose -> KDO  (cytosol)
   KEGG R01576

133. (S)-2-Aceto-2-hydroxybutanoate pyruvate-lyase (carboxylating), EC 2.2.1.6
   2-Oxobutyrate + 2-Hydroxyethyl-ThPP <-> TPP + 2-Aceto-2-hydroxybutanoate  (cytosol)
   Genes: PPA_RS06945
   KEGG R04673

134. anteisopentadecanoyl-lipoteichoic acid synthesis (n=24), linked, N-acetylglucosamine substituted, EC 2.7.8.-
   24 UDP-N-acetylglucosamine + Anteisopentadecanoyllipoteichoic acid (n=24), linked, unsubstituted <-> 24 UDP + Anteisopentadecanoyllipoteichoic acid (n=24), linked, N-acetyl-D-glucosamine  (cytosol)
   Genes: PPA_RS06300

135. NCAIR synthetase and NCAIR mutase
   ATP + H2CO3 + AIR -> ADP + Phosphate + H+ + 5'-Phosphoribosyl-4-carboxy-5-aminoimidazole  (cytosol)
   Genes: PPA_RS08610 and PPA_RS08605

136. 14-methyl-trans-pentadec-2-enoyl-ACP:NAD+ oxidoreductase (A-specific), EC 1.3.1.0
   NADH + H+ + 14-methyl-trans-pentadec-2-enoyl-ACP -> NAD + 14-methyl-pentadecanoyl-ACP  (cytosol)
   Genes: PPA_RS07735

137. Acetyl-CoA:carbon-dioxide ligase (ADP-forming), EC 6.4.1.2
   Acetyl-CoA + Carboxybiotin-carboxyl-carrier protein -> Malonyl-CoA + Holo-[carboxylase]  (cytosol)
   Genes: PPA_RS08635
   KEGG R04386

138. 10-methyl-trans-undec-2-enoyl-ACP:NAD+ oxidoreductase (A-specific), EC 1.3.1.0
   NADH + H+ + 10-methyl-trans-undec-2-enoyl-ACP -> NAD + 10-methyl-undecanoyl-ACP  (cytosol)
   Genes: PPA_RS07735

139. 10-methyl-undecanoyl-ACP:malonyl-[acyl-carrier-protein] C-acyltransferase (decarboxylating), EC 2.3.1.0
   Malonyl-acyl-carrierprotein- + 10-methyl-undecanoyl-ACP -> CO2 + ACP + 12-methyl-3-oxo-tridecanoyl-ACP  (cytosol)
   Genes: PPA_RS04960 and PPA_RS04950

140. 12-methyl-3-oxo-tridecanoyl-ACP:NADP+ oxidoreductase, EC 1.1.1.0
   NADPH + H+ + 12-methyl-3-oxo-tridecanoyl-ACP <-> NADP + 12-methyl-3-hydroxy-tridecanoyl-ACP  (cytosol)
   Genes: PPA_RS09145 and PPA_RS00720 and PPA_RS01900 and PPA_RS07740

141. 6-methyl-trans-hept-2-enoyl-ACP:NAD+ oxidoreductase (A-specific), EC 1.3.1.0
   NADH + H+ + 6-methyl-trans-hept-2-enoyl-ACP -> NAD + 6-methyl-heptanoyl-ACP  (cytosol)
   Genes: PPA_RS07735

142. 6-methyl-heptanoyl-ACP:malonyl-[acyl-carrier-protein] C-acyltransferase (decarboxylating), EC 2.3.1.0
   Malonyl-acyl-carrierprotein- + 6-methyl-heptanoyl-ACP -> CO2 + ACP + 8-methyl-3-oxo-nonanoyl-ACP  (cytosol)
   Genes: PPA_RS04960 and PPA_RS04950

143. 8-methyl-3-oxo-nonanoyl-ACP:NADP+ oxidoreductase, EC 1.1.1.0
   NADPH + H+ + 8-methyl-3-oxo-nonanoyl-ACP <-> NADP + 8-methyl-3-hydroxy-nonanoyl-ACP  (cytosol)
   Genes: PPA_RS09145 and PPA_RS00720 and PPA_RS01900 and PPA_RS07740

144. guanylate kinase (GMP:dATP)
   H+ + dATP + GMP <-> GDP + dADP  (cytosol)
   Genes: PPA_RS06000

145. RNA transcription
   -> RNA transcription  (cytosol)
   Genes: PPA_RS09470 and PPA_RS05200 and PPA_RS09200 and PPA_RS09465 and PPA_RS07545 and PPA_RS07340 and PPA_RS13335 and PPA_RS11630 and PPA_RS07270

146. Ferrocytochrome-c:oxygen oxidoreductase, EC 1.7.2.1, 1.9.3.1
   O2 + 4 H+ + 4 Cytochrome c2+ <-> 2 H2O + 4 Cytochrome c3+  (cytosol)
   Genes: PPA_RS03585 or PPA_RS03590 or PPA_RS03650
   KEGG R00081

147. aminopeptidase, EC 3.4.13.18
   H2O + Ala-Leu -> L-Alanine + L-Leucine  (cytosol)
   Genes: (PPA_RS03390 and PPA_RS09230) or PPA_RS03550 or PPA_RS13120 or PPA_RS13120

148. FACOAL170(anteiso), EC 6.2.1.3
   ATP + CoA + fa12 -> PPi + AMP + fa12coa  (cytosol)
   Genes: PPA_RS11305 and PPA_RS08710 and PPA_RS08235

149. Protein biosynthesis
   -> Protein biosynthesis  (cytosol)
   Genes: PPA_RS09335 and PPA_RS09325 and PPA_RS09290 and PPA_RS10710 and PPA_RS07445 and PPA_RS09370 and PPA_RS10695 and PPA_RS10885 and PPA_RS09295 and PPA_RS09530 and PPA_RS07680 and PPA_RS09430 and PPA_RS11875 and PPA_RS09220 and PPA_RS07285 and PPA_RS09345 and PPA_RS06680 and PPA_RS09360 and PPA_RS09435 and PPA_RS07245 and PPA_RS09355 and PPA_RS01125 and PPA_RS10875 and PPA_RS11265 and PPA_RS01345 and PPA_RS07100 and PPA_RS09205 and PPA_RS09275 and PPA_RS09280 and PPA_RS09270 and PPA_RS09305 and PPA_RS10865 and PPA_RS09395 and PPA_RS05935 and PPA_RS04520 and PPA_RS06320 and PPA_RS09480 and PPA_RS11215 and PPA_RS01950 and PPA_RS11270 and PPA_RS09365 and PPA_RS07900 and PPA_RS05665 and PPA_RS05670 and PPA_RS07135 and PPA_RS09315 and PPA_RS09285 and PPA_RS07120 and PPA_RS07415 and PPA_RS09300 and PPA_RS07125 and PPA_RS09210 and PPA_RS05660 and PPA_RS05435 and PPA_RS09090 and PPA_RS04215 and PPA_RS09475 and PPA_RS09340 and PPA_RS04545 and PPA_RS09195 and PPA_RS10880 and PPA_RS09095 and PPA_RS05890 and PPA_RS09320 and PPA_RS09485 and PPA_RS07345 and PPA_RS11280 and PPA_RS10870 and PPA_RS07140 and PPA_RS06025 and PPA_RS09330 and PPA_RS09350 and PPA_RS09310 and PPA_RS09215 and PPA_RS05920 and PPA_RS08730 and PPA_RS04220 and PPA_RS00930

150. ATP:D-fructose 6-phosphotransferase, EC 2.7.1.1, 2.7.1.4
   ATP + D-Fructose <-> ADP + H+ + D-fructose-6-phosphate  (cytosol)
   Genes: PPA_RS13220
   KEGG R00760

151. D-mannose-6-phosphate aldose-ketose-isomerase, EC 5.3.1.8
   D-mannose-6-phosphate <-> D-fructose-6-phosphate  (cytosol)
   Genes: PPA_RS00045 and PPA_RS02285
   KEGG R00772

152. diphosphate:D-fructose-6-phosphate 1-phosphotransferase, EC 2.7.1.90
   PPi + D-fructose-6-phosphate <-> Phosphate + H+ + D-fructose-1,6-bisphosphate  (cytosol)
   Genes: PPA_RS05505
   KEGG R00764

153. D-glucose-6-phosphate aldose-ketose-isomerase, EC 5.3.1.9
   D-glucose-6-phosphate <-> D-fructose-6-phosphate  (cytosol)
   Genes: PPA_RS10725
   KEGG R00771

154. 2-Acetolactate methylmutase, EC 5.4.99.3
   ALCTT <-> 2-Oxo-3-hydroxyisovalerate  (cytosol)
   Genes: PPA_RS06935
   KEGG R03052

155. 3-Oxooctodecanoyl-ACP:malonyl-[acyl-carrier-protein] C-acyltransferase (decarboxylating), EC 2.3.1.0
   hexadecanoyl-acp + Malonyl-acyl-carrierprotein- -> CO2 + ACP + 3-Oxooctodecanoyl-ACP  (cytosol)
   Genes: PPA_RS04960 and PPA_RS04950

156. 3-Hydroxyoctodecanoyl-ACP:NADP+ oxidoreductase, EC 1.1.1.0
   NADPH + H+ + 3-Oxooctodecanoyl-ACP <-> NADP + 3-Hydroxyoctodecanoyl-ACP  (cytosol)
   Genes: PPA_RS09145 and PPA_RS00720 and PPA_RS01900 and PPA_RS07740

157. isopentadecanoyl-lipoteichoic acid synthesis (n=24), linked, N-acetylglucosamine substituted, EC 2.7.8.-
   24 UDP-N-acetylglucosamine + Isopentadecanoyllipoteichoic acid (n=24), linked, unsubstituted <-> 24 UDP + Isopentadecanoyllipoteichoic acid (n=24), linked, N-acetyl-D-glucosamine  (cytosol)
   Genes: PPA_RS06300

158. rxn04132
   H2O + 5-Hydroxyisourate -> CO2 + H+ + (R)-Allantoin  (cytosol)
   KEGG R06063

159. ATP:5-dehydro-2-deoxy-D-gluconate 6-phosphotransferase
   ATP + DKH <-> ADP + H+ + DKHP  (cytosol)
   Genes: PPA_RS02310 and PPA_RS02320

160. isoheptadecanoyl-lipoteichoic acid synthesis (n=24), linked, N-acetylglucosamine substituted, EC 2.7.8.-
   24 UDP-N-acetylglucosamine + Isoheptadecanoyllipoteichoic acid (n=24), linked, unsubstituted <-> 24 UDP + Isoheptadecanoyllipoteichoic acid (n=24), linked, N-acetyl-D-glucosamine  (cytosol)
   Genes: PPA_RS06300

161. FACOAL140(ISO), EC 6.2.1.3
   ATP + CoA + fa1 -> PPi + AMP + fa1coa  (cytosol)
   Genes: PPA_RS11305 and PPA_RS08710 and PPA_RS08235

162. beta-glucosidase (methyl-alpha-D-glucoside), EC 3.2.1.21
   H2O + alpha-Methyl-D-glucoside <-> D-Glucose + Methanol  (cytosol)
   Genes: PPA_RS05005

163. beta-glucosidase, EC 3.2.1.21
   H2O + beta-Methylglucoside <-> D-Glucose + Methanol  (cytosol)
   Genes: PPA_RS05005

164. Nitrous-oxide:(acceptor) oxidoreductase (NO-forming), EC 1.7.99.7
   Quinol + 2 NO <-> H2O + Chinone + Nitrous oxide  (cytosol)
   Genes: PPA_RS09940

165. 4-methyl-trans-pent-2-enoyl-ACP:NAD+ oxidoreductase (A-specific), EC 1.3.1.0
   NADH + H+ + 4-methyl-trans-pent-2-enoyl-ACP -> NAD + 4-methyl-pentanoyl-ACP  (cytosol)
   Genes: PPA_RS07735

166. 4-methyl-pentanoyl-ACP:malonyl-[acyl-carrier-protein] C-acyltransferase (decarboxylating), EC 2.3.1.0
   Malonyl-acyl-carrierprotein- + 4-methyl-pentanoyl-ACP -> CO2 + ACP + 6-methyl-3-oxo-heptanoyl-ACP  (cytosol)
   Genes: PPA_RS04960 and PPA_RS04950

167. 6-methyl-3-oxo-heptanoyl-ACP:NADP+ oxidoreductase, EC 1.1.1.0
   NADPH + H+ + 6-methyl-3-oxo-heptanoyl-ACP <-> NADP + 6-methyl-3-hydroxy-heptanoyl-ACP  (cytosol)
   Genes: PPA_RS09145 and PPA_RS00720 and PPA_RS01900 and PPA_RS07740

168. 12-methyl-trans-tridec-2-enoyl-ACP:NAD+ oxidoreductase (A-specific), EC 1.3.1.0
   NADH + H+ + 12-methyl-trans-tridec-2-enoyl-ACP -> NAD + 12-methyl-tridecanoyl-ACP  (cytosol)
   Genes: PPA_RS07735

169. 12-methyl-tridecanoyl-ACP:malonyl-[acyl-carrier-protein] C-acyltransferase (decarboxylating), EC 2.3.1.0
   Malonyl-acyl-carrierprotein- + 12-methyl-tridecanoyl-ACP -> CO2 + ACP + 14-methyl-3-oxo-pentadecanoyl-ACP  (cytosol)
   Genes: PPA_RS04960 and PPA_RS04950

170. 14-methyl-3-oxo-pentadecanoyl-ACP:NADP+ oxidoreductase, EC 1.1.1.0
   NADPH + H+ + 14-methyl-3-oxo-pentadecanoyl-ACP <-> NADP + 14-methyl-3-hydroxy-pentadecanoyl-ACP  (cytosol)
   Genes: PPA_RS09145 and PPA_RS00720 and PPA_RS01900 and PPA_RS07740

171. FACOAL170(ISO), EC 6.2.1.3
   ATP + CoA + fa11 -> PPi + AMP + fa11coa  (cytosol)
   Genes: PPA_RS11305 and PPA_RS08710 and PPA_RS08235

172. stearoyl-lipoteichoic acid synthesis (n=24), linked, N-acetylglucosamine substituted, EC 2.7.8.-
   24 UDP-N-acetylglucosamine + Stearoyllipoteichoic acid (n=24), linked, unsubstituted <-> 24 UDP + Stearoyllipoteichoic acid (n=24), linked, N-acetyl-D-glucosamine  (cytosol)
   Genes: PPA_RS06300

173. FACOAL150(ISO), EC 6.2.1.3
   ATP + CoA + fa3 -> PPi + AMP + fa3coa  (cytosol)
   Genes: PPA_RS11305 and PPA_RS08710 and PPA_RS08235

174. Dihydrolipoamide:NAD+ oxidoreductase, EC 1.8.1.4
   NAD + Dihydrolipoamide <-> NADH + H+ + Lipoamide  (cytosol)
   Genes: PPA_RS08695 or (PPA_RS06190 and PPA_RS09970)
   KEGG R01698

175. isohexadecanoyl-lipoteichoic acid synthesis (n=24), linked, N-acetylglucosamine substituted, EC 2.7.8.-
   24 UDP-N-acetylglucosamine + Isohexadecanoyllipoteichoic acid (n=24), linked, unsubstituted <-> 24 UDP + Isohexadecanoyllipoteichoic acid (n=24), linked, N-acetyl-D-glucosamine  (cytosol)
   Genes: PPA_RS06300

176. 6-phospho-beta-D-glucosyl-(1->4)-D-glucose 6-phosphoglucohydrolase, EC 3.2.1.86
   H2O + cellobiose 6-phoshate -> D-Glucose + D-glucose-6-phosphate  (cytosol)
   Genes: PPA_RS00290 and PPA_RS05775
   KEGG R00839

177. 8-methyl-trans-non-2-enoyl-ACP:NAD+ oxidoreductase (A-specific), EC 1.3.1.0
   NADH + H+ + 8-methyl-trans-non-2-enoyl-ACP -> NAD + 8-methyl-nonanoyl-ACP  (cytosol)
   Genes: PPA_RS07735

178. 8-methyl-nonanoyl-ACP:malonyl-[acyl-carrier-protein] C-acyltransferase (decarboxylating), EC 2.3.1.0
   Malonyl-acyl-carrierprotein- + 8-methyl-nonanoyl-ACP -> CO2 + ACP + 10-methyl-3-oxo-undecanoyl-ACP  (cytosol)
   Genes: PPA_RS04960 and PPA_RS04950

179. 10-methyl-3-oxo-undecanoyl-ACP:NADP+ oxidoreductase, EC 1.1.1.0
   NADPH + H+ + 10-methyl-3-oxo-undecanoyl-ACP <-> NADP + 10-methyl-3-hydroxy-undecanoyl-ACP  (cytosol)
   Genes: PPA_RS09145 and PPA_RS00720 and PPA_RS01900 and PPA_RS07740

180. 1,4-alpha-glucan-branching enzyme
   Phosphate + Glycogen <-> Glucose-1-phosphate + glycogen(n-1)  (cytosol)
   Genes: PPA_RS00395

181. rxn04133
   H2O + 5-Hydroxyisourate -> CO2 + H+ + Allantoin  (cytosol)
   KEGG R06064

182. myristoyl-lipoteichoic acid synthesis (n=24), linked, N-acetylglucosamine substituted, EC 2.7.8.-
   24 UDP-N-acetylglucosamine + Myristoyllipoteichoic acid (n=24), linked, unsubstituted <-> 24 UDP + Myristoyllipoteichoic acid (n=24), linked, N-acetyl-D-glucosamine  (cytosol)
   Genes: PPA_RS06300

183. protein-dithiol:NADP+ oxidoreductase, EC 1.8.1.8
   NADP + Protein dithiol <-> NADPH + H+ + Protein disulfide  (cytosol)
   Genes: PPA_RS10485 and PPA_RS08975 and PPA_RS07530 and PPA_RS10470 and PPA_RS03990 and PPA_RS08290 and PPA_RS09385 and PPA_RS11440 and PPA_RS02275
   KEGG R03914

184. trans-Octodec-2-enoyl-ACP:NAD+ oxidoreductase (A-specific), EC 1.3.1.0
   NADH + H+ + trans-Octodec-2-enoyl-ACP -> NAD + Octodecanoyl-ACP  (cytosol)
   Genes: PPA_RS07735

185. 2-Methylpropanoyl-CoA:oxygen 2,3-oxidoreductase, EC 1.3.99.2
   O2 + 2 Isobutyryl-CoA -> 2 H2O + 2 Methacrylyl-CoA  (cytosol)
   Genes: PPA_RS11200

186. isotetradecanoyl-lipoteichoic acid synthesis (n=24), linked, N-acetylglucosamine substituted, EC 2.7.8.-
   24 UDP-N-acetylglucosamine + Isotetradecanoyllipoteichoic acid (n=24), linked, unsubstituted <-> 24 UDP + Isotetradecanoyllipoteichoic acid (n=24), linked, N-acetyl-D-glucosamine  (cytosol)
   Genes: PPA_RS06300

187. palmitoyl-1-acylglycerol-3-phosphate O-acyltransferase, EC 2.3.1.51
   Palmitoyl-CoA + 1-hexadecanoyl-sn-glycerol 3-phosphate -> CoA + 1,2-dihexadecanoyl-sn-glycerol 3-phosphate  (cytosol)
   Genes: PPA_RS03710 and PPA_RS11320 and PPA_RS06865

188. 2-octaprenyl-6-methoxyphenol hydroxylase
   O2 + 2-Octaprenyl-6-methoxyphenol -> H2O + 2-Octaprenyl-6-methoxy-1,4-benzoquinone  (cytosol)

189. Adenosine 3',5'-bisphosphate 3'-phosphohydrolase, EC 3.1.3.7
   H2O + Adenosine 3-5-bisphosphate -> Phosphate + AMP  (cytosol)
   KEGG R00188

190. 2-octaprenylphenol hydroxylase
   O2 + 2 2-Octaprenylphenol -> 2 2-Octaprenyl-6-hydroxyphenol  (cytosol)

191. peptide-methionine:thioredoxin-disulfide S-oxidoreductase, EC 1.8.4.12
   H2O + trdox + Peptide-L-methionine <-> trdrd + Peptide-L-methionine (R)-S-oxide  (cytosol)
   Genes: PPA_RS05370
   KEGG R07607

192. hydrogen peroxide reductase (thioredoxin), EC 1.11.1.-
   H2O2 + trdrd -> 2 H2O + trdox  (cytosol)
   Genes: PPA_RS11695 and PPA_RS02475

193. 5,10-Methylenetetrahydrofolate:tRNA-UpsiC (uracil-5-)-methyltransferase, EC 2.1.1.74
   5-10-Methylenetetrahydrofolate + FADH2 + tRNA UpsiC -> FAD + H+ + Tetrahydrofolate + tRNA TpsiC  (cytosol)
   KEGG R03704

194. S-Adenosyl-L-methionine:tRNA (uracil-5-)-methyltransferase, EC 2.1.1.35
   S-Adenosyl-homocysteine + H+ + tRNA TpsiC -> S-Adenosyl-L-methionine + tRNA UpsiC  (cytosol)
   KEGG R00594

195. Spermidine synthase
   S-Adenosyl-L-methionine + Putrescine -> CO2 + 5-Methylthioadenosine + Spermidine  (cytosol)

196. S-Adenosyl-L-methionine hydrolase, EC 3.3.1.2
   H+ + 5-Methylthioadenosine + L-Homoserine -> H2O + S-Adenosyl-L-methionine  (cytosol)
   KEGG R00175